The Consensus Genome-Scale Metabolic Model of Yeast (hongzhonglu/digital_cell_course): Fructose and mannose metabolism
Organism: Saccharomyces cerevisiae S288C
7 reactions and 7 genes.

1. mannose-1-phosphate guanylyltransferase, EC 2.7.7.13
   D-mannose 1-phosphate + GTP + H+ => diphosphate + GDP-alpha-D-mannose  (cytoplasm)
   Genes: PSA1 [YDL055C]

2. phosphomannomutase, EC 5.4.2.8
   D-mannose 1-phosphate <=> D-mannose 6-phosphate  (cytoplasm)
   Genes: SEC53 [YFL045C]

3. mannose-6-phosphate isomerase, EC 5.3.1.8
   D-mannose 6-phosphate <=> D-fructose 6-phosphate  (cytoplasm)
   Genes: PMI40 [YER003C]
   Note: alternative MetaNetX ID MNXR124423 (PR #220)

4. fructose-1-phosphate kinase
   ATP + D-fructose 1-phosphate => ADP + D-fructose 1,6-bisphosphate + H+  (cytoplasm)

5. ATP:D-fructose-6-phosphate 2-phosphotransferase, EC 2.7.1.105, 3.1.3.46
   ATP + beta-D-Fructose 6-phosphate => ADP + beta-D-fructose 2,6-bisphosphate + H+  (cytoplasm)
   Genes: YLR345W
   Note: added after new annotation (PR #142)

6. fructose-2,6-bisphosphate 2-phosphatase, EC 3.1.3.46
   beta-D-fructose 2,6-bisphosphate + H2O => D-fructose 6-phosphate + phosphate  (cytoplasm)
   Genes: YLR345W or FBP26 [YJL155C]

7. D-glyceraldehyde kinase, EC 2.7.1.28
   ATP + D-glyceraldehyde => ADP + glyceraldehyde 3-phosphate + H+  (cytoplasm)
   Genes: DAK1 [YML070W] or DAK2 [YFL053W]
   Note: New rxns from databases curation (PR #304)